pkno (Chenmengpin/computational-biology): Sphingolipid Metabolism
Organism: an organism or community that the file does not name
3 reactions.

1. dihydroceramide desaturase (plasmodium falciparum)
   N-(octadecanoyl)-sphinganine + Nicotinamideadeninedinucleotidephosphate => N-(octadecanoyl)-sphing-4-enine + H+ + Nicotinamideadeninedinucleotidephosphate-reduced  (cytosol)

2. dihydroceramide desaturase (plasmodium falciparum)
   N-(tetracosanoyl)-sphinganine + Nicotinamideadeninedinucleotidephosphate => N-(tetracosanoyl)-sphing-4-enine + H+ + Nicotinamideadeninedinucleotidephosphate-reduced  (cytosol)

3. dihydroceramide desaturase (plasmodium falciparum)
   N-(hexadecanoyl)-sphinganine(dihydroceramide) + Nicotinamideadeninedinucleotidephosphate => N-(hexadecanoyl)-sphing-4-enine + H+ + Nicotinamideadeninedinucleotidephosphate-reduced  (cytosol)